Pyrimidine metabolism in an organism or community that the file does not name
Subsystem of CR_GAPFILLED (AmDeep/Metabolic-Modelling-Project), a genome-scale metabolic model of an organism or community that the file does not name. It holds 59 reactions and 8 genes.
The model file names no subsystems; reactions are grouped by the subsystem or pathway that their identifiers have in BiGG, VMH, KEGG or MetaCyc, so a group may be only a fragment of its pathway.

1. UDP phosphohydrolase, EC 3.6.1.5, 3.6.1.6
   H2O + UDP => Phosphate + 2 H+ + UMP  (cytosol)

2. ATP:UMP phosphotransferase, EC 2.7.4.14, 2.7.4.22, 2.7.4.4
   ATP + H+ + UMP <=> ADP + UDP  (cytosol)

3. Uridine 5'-monophosphate phosphohydrolase, EC 3.1.3.5
   H2O + UMP <=> Phosphate + Uridine  (cytosol)
   Genes: CHLREDRAFT_114150

4. Uridine ribohydrolase, EC 3.2.2.3
   H2O + Uridine <=> Uracil + beta-D-Ribofuranose  (cytosol)

5. UDP phosphohydrolase_g0, EC 3.6.1.5, 3.6.1.6
   H2O + UDP => Phosphate + 2 H+ + UMP  (g0)

6. ATP:UDP phosphotransferase, EC 2.7.4.6
   ATP + UDP <=> ADP + UTP  (cytosol)

7. UTP phosphohydrolase, EC 3.6.1.15, 3.6.1.5, 3.6.1.39
   H2O + UTP => Phosphate + UDP + H+  (cytosol)

8. UTP:L-glutamine amido-ligase (ADP-forming), EC 6.3.4.2
   H2O + ATP + L-Glutamine + UTP => ADP + Phosphate + L-Glutamate + CTP + 2 H+  (cytosol)
   Genes: CHLREDRAFT_176554

9. CTP phosphohydrolase, EC 3.6.1.15, 3.6.1.5
   H2O + CTP => Phosphate + H+ + CDP  (cytosol)

10. ATP:CMP phosphotransferase, EC 2.7.4.14, 2.7.4.25
   ATP + CMP + H+ <=> ADP + CDP  (cytosol)

11. CDP phosphohydrolase, EC 3.6.1.5, 3.6.1.6
   H2O + CDP => Phosphate + CMP + 2 H+  (cytosol)

12. ATP:CDP phosphotransferase, EC 2.7.4.6
   ATP + CDP <=> ADP + CTP  (cytosol)

13. ATP:UDP phosphotransferase_d0, EC 2.7.4.6
   ATP + UDP <=> ADP + UTP  (d0)

14. ATP:UDP phosphotransferase_m0, EC 2.7.4.6
   ATP + UDP <=> ADP + UTP  (m0)

15. ATP:UDP phosphotransferase_n0, EC 2.7.4.6
   ATP + UDP <=> ADP + UTP  (n0)

16. ATP:UDP phosphotransferase_x0, EC 2.7.4.6
   ATP + UDP <=> ADP + UTP  (compartment x0)

17. UTP phosphohydrolase_g0, EC 3.6.1.15, 3.6.1.5, 3.6.1.39
   H2O + UTP => Phosphate + UDP + H+  (g0)

18. Cytidine-5'-monophosphate phosphohydrolase, EC 3.1.3.91, 3.1.3.5
   H2O + CMP <=> Phosphate + Cytidine  (cytosol)
   Genes: CHLREDRAFT_114150

19. CTP phosphohydrolase_g0, EC 3.6.1.15, 3.6.1.5
   H2O + CTP => Phosphate + H+ + CDP  (g0)

20. CDP phosphohydrolase_g0, EC 3.6.1.5, 3.6.1.6
   H2O + CDP => Phosphate + CMP + 2 H+  (g0)

21. ATP:CDP phosphotransferase_d0, EC 2.7.4.6
   ATP + CDP <=> ADP + CTP  (d0)

22. ATP:CDP phosphotransferase_m0, EC 2.7.4.6
   ATP + CDP <=> ADP + CTP  (m0)

23. ATP:CDP phosphotransferase_n0, EC 2.7.4.6
   ATP + CDP <=> ADP + CTP  (n0)

24. ATP:CDP phosphotransferase_x0, EC 2.7.4.6
   ATP + CDP <=> ADP + CTP  (compartment x0)

25. hydrogen-carbonate:L-glutamine amido-ligase (ADP-forming, carbamate-phosphorylating)_d0, EC 6.3.5.5
   H2O + 2 ATP + L-Glutamine + H2CO3 => 2 ADP + Phosphate + L-Glutamate + 2 H+ + Carbamoylphosphate  (d0)

26. Carbamoyl-phosphate:L-aspartate carbamoyltransferase, EC 2.1.3.2
   L-Aspartate + Carbamoylphosphate <=> Phosphate + H+ + N-Carbamoyl-L-aspartate  (d0)
   Genes: CHLREDRAFT_31

27. (S)-Dihydroorotate amidohydrolase, EC 3.5.2.3
   H2O + S-Dihydroorotate <=> H+ + N-Carbamoyl-L-aspartate  (d0)
   Genes: CHLREDRAFT_178140

28. 5,6-Dihydrouracil:NADP+ oxidoreductase, EC 1.3.1.2
   NADP + Hydrouracil <=> NADPH + H+ + Uracil  (d0)

29. UMP:diphosphate phospho-alpha-D-ribosyltransferase_d0, EC 2.4.2.9
   Uracil + PRPP => PPi + H+ + UMP  (d0)
   Genes: CHLREDRAFT_132204

30. dCMP aminohydrolase, EC 3.5.4.12
   H2O + H+ + dCMP => NH3 + dUMP  (cytosol)

31. 5,10-Methylenetetrahydrofolate:dUMP C-methyltransferase, EC 2.1.1.45
   5-10-Methylenetetrahydrofolate + dUMP => dTMP + Dihydrofolate  (cytosol)

32. ATP:dTMP phosphotransferase, EC 2.7.4.12, 2.7.4.9, 2.7.4.13
   ATP + H+ + dTMP <=> ADP + dTDP  (cytosol)
   Genes: CHLREDRAFT_94429 and CHLREDRAFT_128562

33. dTDP phosphohydrolase, EC 3.6.1.5, 3.6.1.6
   H2O + dTDP => Phosphate + 2 H+ + dTMP  (cytosol)

34. ATP:dTDP phosphotransferase, EC 2.7.4.6
   ATP + dTDP <=> ADP + TTP  (cytosol)

35. dTTP nucleotidohydrolase, EC 3.6.1.15, 3.6.1.5, 3.6.1.39
   H2O + TTP => Phosphate + H+ + dTDP  (cytosol)

36. Orotidine-5'-phosphate:diphosphate phospho-alpha-D-ribosyl-transferase, EC 2.4.2.10
   PRPP + Orotate => PPi + H+ + Orotidylic acid  (cytosol)

37. orotidine-5'-phosphate carboxy-lyase (UMP-forming), EC 4.1.1.23
   H+ + Orotidylic acid => CO2 + UMP  (cytosol)

38. (S)-Dihydroorotate amidohydrolase, EC 3.5.2.3
   H2O + S-Dihydroorotate <=> H+ + N-Carbamoyl-L-aspartate  (cytosol)
   Genes: CHLREDRAFT_178140

39. ATP:dTDP phosphotransferase_d0, EC 2.7.4.6
   ATP + dTDP <=> ADP + TTP  (d0)

40. ATP:dTDP phosphotransferase_n0, EC 2.7.4.6
   ATP + dTDP <=> ADP + TTP  (n0)

41. ATP:dTDP phosphotransferase_x0, EC 2.7.4.6
   ATP + dTDP <=> ADP + TTP  (compartment x0)

42. ATP:dTMP phosphotransferase, EC 2.7.4.12, 2.7.4.9, 2.7.4.13
   ATP + H+ + dTMP <=> ADP + dTDP  (m0)
   Genes: CHLREDRAFT_94429 and CHLREDRAFT_128562

43. ATP:dTDP phosphotransferase_m0, EC 2.7.4.6
   ATP + dTDP <=> ADP + TTP  (m0)

44. dTTP nucleotidohydrolase, EC 3.6.1.15, 3.6.1.5, 3.6.1.39
   H2O + TTP => Phosphate + H+ + dTDP  (g0)

45. dTDP phosphohydrolase_g0, EC 3.6.1.5, 3.6.1.6
   H2O + dTDP => Phosphate + 2 H+ + dTMP  (g0)

46. 5,6-Dihydrouracil amidohydrolase, EC 3.5.2.2
   H2O + Hydrouracil => H+ + 3-Ureidopropanoate  (cytosol)

47. N-Carbamoyl-beta-alanine amidohydrolase, EC 3.5.1.6
   H2O + 2 H+ + 3-Ureidopropanoate => CO2 + NH3 + beta-Alanine  (cytosol)
   Genes: CHLREDRAFT_157234

48. 5,6-Dihydrouracil amidohydrolase, EC 3.5.2.2
   H2O + Hydrouracil => H+ + 3-Ureidopropanoate  (r0)

49. ATP:dCDP phosphotransferase, EC 2.7.4.6
   ATP + dCDP <=> ADP + dCTP  (cytosol)

50. ATP:dCDP phosphotransferase_d0, EC 2.7.4.6
   ATP + dCDP <=> ADP + dCTP  (d0)

51. ATP:dCDP phosphotransferase_m0, EC 2.7.4.6
   ATP + dCDP <=> ADP + dCTP  (m0)

52. ATP:dCDP phosphotransferase_n0, EC 2.7.4.6
   ATP + dCDP <=> ADP + dCTP  (n0)

53. ATP:dCDP phosphotransferase_x0, EC 2.7.4.6
   ATP + dCDP <=> ADP + dCTP  (compartment x0)

54. ATP:dUDP phosphotransferase, EC 2.7.4.6
   ATP + dUDP <=> ADP + dUTP  (cytosol)

55. dUTP nucleotidohydrolase, EC 3.6.1.19, 3.6.1.23
   H2O + dUTP => PPi + 2 H+ + dUMP  (cytosol)

56. ATP:dUDP phosphotransferase_d0, EC 2.7.4.6
   ATP + dUDP <=> ADP + dUTP  (d0)

57. ATP:dUDP phosphotransferase_m0, EC 2.7.4.6
   ATP + dUDP <=> ADP + dUTP  (m0)

58. ATP:dUDP phosphotransferase_n0, EC 2.7.4.6
   ATP + dUDP <=> ADP + dUTP  (n0)

59. ATP:dUDP phosphotransferase_x0, EC 2.7.4.6
   ATP + dUDP <=> ADP + dUTP  (compartment x0)